Terpenoid backbone biosynthesis in Enterococcus faecium HM1072
Subsystem of AGORA2 Enterococcus faecium HM1072, a genome-scale metabolic model of Enterococcus faecium HM1072, version 2.01. It holds 12 reactions and 5 genes.

reaction | equation | compartment | EC | gene rule | PMID
DXPS: 1-deoxy-D-xylulose 5-phosphate synthase | Glyceraldehyde 3-phosphate + proton + Pyruvate -> Carbon dioxide + 1-deoxy-D-xylulose 5-phosphate | cytosol | 4.1.3.37 | 1157487.3.2111.peg | -
DXPRIi: 1-deoxy-D-xylulose reductoisomerase | 1-deoxy-D-xylulose 5-phosphate + proton + Nicotinamide adenine dinucleotide phosphate - reduced -> 2-C-methyl-D-erythritol 4-phosphate + Nicotinamide adenine dinucleotide phosphate | cytosol | 1.1.1.267 | - | -
MEPCT: 2-C-methyl-D-erythritol 4-phosphate cytidylyltransferase | 2-C-methyl-D-erythritol 4-phosphate + CTP + proton -> 4-(cytidine 5-diphospho)-2-C-methyl-D-erythritol + Diphosphate | cytosol | 2.7.7.60 | SSM_RS10725 | -
CDPMEK: 4-(cytidine 5-diphospho)-2-C-methyl-D-erythritol kinase | 4-(cytidine 5-diphospho)-2-C-methyl-D-erythritol + ATP -> 2-phospho-4-(cytidine 5-diphospho)-2-C-methyl-D-erythritol + ADP + proton | cytosol | 2.7.1.148 | SSM_RS08830 | -
MECDPS: 2-C-methyl-D-erythritol 2,4-cyclodiphosphate synthase | 2-phospho-4-(cytidine 5-diphospho)-2-C-methyl-D-erythritol -> 2-C-methyl-D-erythritol 2,4-cyclodiphosphate + CMP | cytosol | 4.6.1.12 | - | -
MECDPDH2: 2C-methyl-D-erythritol 2,4 cyclodiphosphate dehydratase | 2-C-methyl-D-erythritol 2,4-cyclodiphosphate + Nicotinamide adenine dinucleotide - reduced -> 1-hydroxy-2-methyl-2-(E)-butenyl 4-diphosphate + Water + Nicotinamide adenine dinucleotide | cytosol | 1.17.7.1 | - | -
DMPPS: 1-hydroxy-2-methyl-2-(E)-butenyl 4-diphosphate reductase (dmpp) | 1-hydroxy-2-methyl-2-(E)-butenyl 4-diphosphate + proton + Nicotinamide adenine dinucleotide - reduced -> Dimethylallyl diphosphate + Water + Nicotinamide adenine dinucleotide | cytosol | 1.17.1.2 | - | -
GGTT: geranylgeranyltranstransferase | 2-trans,6-trans,10-trans-geranylgeranyl diphosphate(3-) + Isopentenyl diphosphate -> all-trans-Pentaprenyl diphosphate + Diphosphate | cytosol | 2.5.1.81 | SSM_RS08220 or SSM_RS08215 | -
PPTT: trans-pentaprenyltranstransferase | Isopentenyl diphosphate + all-trans-Pentaprenyl diphosphate -> all-trans-Hexaprenyl diphosphate + Diphosphate | cytosol | 2.5.1.90 | SSM_RS08220 or SSM_RS08215 | -
HEXTT: trans-hexaprenyltranstransferase | all-trans-Hexaprenyl diphosphate + Isopentenyl diphosphate -> all-trans-Heptaprenyl diphosphate + Diphosphate | cytosol | 2.5.1.30 | SSM_RS08220 and SSM_RS08215 | -
HETT: all-trans-Heptaprenyltransferase | all-trans-Heptaprenyl diphosphate + Isopentenyl diphosphate -> all-trans-Octaprenyl diphosphate + Diphosphate | cytosol | 2.5.1.90 | - | -
PREN: prenyl transferase | Farnesyl diphosphate + 4 Isopentenyl diphosphate -> all-trans-Heptaprenyl diphosphate + 4 Diphosphate | cytosol | 2.5.1.30 | - | -

Genes: SSM_RS08830, 1157487.3.2111.peg, SSM_RS08220, SSM_RS08215, SSM_RS10725